SRR9206028.asm1 (Gibbons-Lab/2021_microbiome_course_data): Valine, leucine, and isoleucine metabolism
Organism: an organism or community that the file does not name
22 reactions and 23 genes.
The model file names no subsystems; reactions are grouped by the subsystem or pathway that their identifiers have in BiGG, VMH, KEGG or MetaCyc, so a group may be only a fragment of its pathway.

reaction | equation | compartment | EC | gene rule | PMID
L 3 aminoisobutyrate transaminase | L-Alanine + (S)-Methylmalonate semialdehyde <=> L-3-Amino-isobutanoate + Pyruvate | cytosol | - | k141_47_97 | -
2-aceto-2-hydroxybutanoate synthase | 2-Oxobutanoate + H+ + Pyruvate => (S)-2-Aceto-2-hydroxybutanoate + CO2 | cytosol | 2.2.1.6 | k141_107_13 or k141_48_143 or k141_88_38 or (k141_107_13 and k141_58_168) or (k141_48_143 and k141_58_168) | -
Ketol-acid reductoisomerase (2-Acetolactate) | (S)-2-Aceto-2-hydroxybutanoate + H+ + NADPH <=> (R)-2,3-Dihydroxy-3-methylpentanoate + NADP+ | cytosol | 1.1.1.86 | k141_48_140 | -
Dihydroxy-acid dehydratase (2,3-dihydroxy-3-methylpentanoate) | (R)-2,3-Dihydroxy-3-methylpentanoate => (S)-3-Methyl-2-oxopentanoate + H2O | cytosol | 4.2.1.9 | k141_48_144 | -
Isoleucine transaminase | 2-Oxoglutarate + L-Isoleucine <=> (S)-3-Methyl-2-oxopentanoate + L-Glutamate | cytosol | 2.6.1.42 | k141_66_253 | -
Leucine transaminase | 2-Oxoglutarate + L-Leucine <=> 4-Methyl-2-oxopentanoate + L-Glutamate | cytosol | 2.6.1.42, 2.6.1.6, 2.6.1.67 | k141_66_253 | -
Leucine transaminase (irreversible) | 4-Methyl-2-oxopentanoate + L-Glutamate => 2-Oxoglutarate + L-Leucine | cytosol | 2.6.1.42, 2.6.1.6, 2.6.1.67 | k141_66_212 | -
Valine transaminase | 2-Oxoglutarate + L-Valine <=> 3-Methyl-2-oxobutanoate + L-Glutamate | cytosol | 2.6.1.42, 2.6.1.6 | k141_120_41 or k141_66_253 | -
2-isopropylmalate synthase | 3-Methyl-2-oxobutanoate + Acetyl-CoA + H2O => 3-Carboxy-3-hydroxy-4-methylpentanoate + CoA + H+ | cytosol | 2.3.3.13 | k141_67_2 or k141_67_5 | -
2-isopropylmalate hydratase | 2-Isopropylmaleate + H2O <=> 3-Carboxy-3-hydroxy-4-methylpentanoate | cytosol | 4.2.1.33 | k141_67_3 or k141_67_4 or (k141_67_3 and k141_67_4) | -
Valine-pyruvate aminotransferase | 3-Methyl-2-oxobutanoate + L-Alanine <=> Pyruvate + L-Valine | cytosol | 2.6.1.66 | k141_110_23 or k141_115_365 | -
Acetolactate synthase | H+ + 2 Pyruvate => (S)-2-Acetolactate + CO2 | cytosol | 2.2.1.6 | k141_107_13 or k141_48_143 or k141_88_38 or (k141_107_13 and k141_58_168) or (k141_48_143 and k141_58_168) | -
Ketol-acid reductoisomerase (2,3-dihydroxy-3-methylbutanoate) | (R)-2,3-Dihydroxy-3-methylbutanoate + NADP+ <=> (S)-2-Acetolactate + H+ + NADPH | cytosol | 1.1.1.383, 1.1.1.86 | k141_48_140 | -
Dihydroxy-acid dehydratase (2,3-dihydroxy-3-methylbutanoate) | (R)-2,3-Dihydroxy-3-methylbutanoate => 3-Methyl-2-oxobutanoate + H2O | cytosol | 4.2.1.9 | k141_48_144 | -
IBHH | 2 methylbutyraldehyde + NADH <=> H+ + Isobutanol + NAD+ | cytosol | - | k141_115_419 | -
3-isopropylmalate dehydrogenase | 3-Carboxy-2-hydroxy-4-methylpentanoate + NAD+ => 3-Carboxy-4-methyl-2-oxopentanoate + H+ + NADH | cytosol | 1.1.1.85 | k141_48_136 or k141_67_6 | -
2-Oxo-4-methyl-3-carboxypentanoate decarboxylation | 3-Carboxy-4-methyl-2-oxopentanoate + H+ => 4-Methyl-2-oxopentanoate + CO2 | cytosol | 1.1.1.85 | k141_48_136 or k141_67_6 (can also be spontaneous) | -
3-isopropylmalate dehydratase | 3-Carboxy-2-hydroxy-4-methylpentanoate <=> 2-Isopropylmaleate + H2O | cytosol | 4.2.1.33 | k141_67_3 or k141_67_4 or (k141_67_3 and k141_67_4) | -
Isovaleryl CoA synthetase | 3-Methylbutanoic acid + ATP + CoA => AMP + Isovaleryl-CoA + Diphosphate | cytosol | - | k141_18_421 | -
MB2CFO | FAD + 2-methylbutanoyl-CoA => Trans-2-Methylbut-2-enoyl-CoA + FADH2 + 4 H+ | cytosol | - | k141_107_24 | -
L-threonine deaminase | L-Threonine => 2-Oxobutanoate + Ammonium | cytosol | 4.3.1.19 | k141_48_143 or k141_58_88 or k141_88_19 | -
Isoleucine biosynthesi step i | 2-Oxobutanoate + Hydroxy ethyl Thiamin diphosphate => (S)-2-Aceto-2-hydroxybutanoate + Thiamine diphosphate | cytosol | - | k141_48_143 | -

Genes: k141_47_97, k141_107_13, k141_48_143, k141_88_38, k141_58_168, k141_48_144, k141_115_419, k141_66_253, k141_48_136, k141_67_6, k141_67_3, k141_67_4, k141_67_2, k141_67_5, k141_18_421, k141_48_140, k141_66_212, k141_107_24, k141_58_88, k141_88_19, k141_120_41, k141_110_23, k141_115_365